GCA_013393365.1 (dienerlab/2026_strain_course): sucrose degradation II (sucrose synthase)
Organism: an organism or community that the file does not name
11 reactions and 4 genes.

1. UTP:alpha-D-glucose-1-phosphate uridylyltransferase (rxn00213_c0), EC 2.7.7.64, 2.7.7.9
   UTP + Glucose-1-phosphate <-> PPi + UDP-glucose  (cytosol)
   Genes: AP022321_1_1156

2. alpha-D-Glucose 1-phosphate 1,6-phosphomutase (rxn00704_c0), EC 5.4.2.2
   Glucose-1-phosphate <-> D-glucose-6-phosphate  (cytosol)
   Genes: AP022321_1_1503

3. D-glucose-6-phosphate aldose-ketose-isomerase (rxn00558_c0), EC 5.3.1.9
   D-glucose-6-phosphate <-> D-fructose-6-phosphate  (cytosol)
   Genes: AP022321_1_1146

4. beta-D-Glucose 6-phosphate ketol-isomerase (rxn02380_c0), EC 5.3.1.9
   beta-D-Glucose 6-phosphate <-> D-fructose-6-phosphate  (cytosol)
   Genes: AP022321_1_1146

5. alpha-D-Glucose 6-phosphate ketol-isomerase (rxn01977_c0), EC 5.3.1.9
   D-glucose-6-phosphate <-> beta-D-Glucose 6-phosphate  (cytosol)
   Genes: AP022321_1_1146

6. alpha-D-glucose 1,6-phosphomutase (rxn12204_c0), EC 5.4.2.2
   Glucose-1-phosphate <-> beta-D-Glucose 6-phosphate  (cytosol)
   Genes: AP022321_1_1503

7. D-Ribose 1,5-phosphomutase (rxn00778_c0), EC 5.4.2.2
   Ribose 1-phosphate <-> ribose-5-phosphate  (cytosol)
   Genes: AP022321_1_1040 or AP022321_1_1503

8. alpha-D-Hexose 1-phosphate 1,6-phosphomutase (rxn02379_c0), EC 5.4.2.2
   alpha-D-Hexose 1-phosphate <-> alpha-D-Hexose 6-phosphate  (cytosol)
   Genes: AP022321_1_1503

9. UTP:beta-L-arabinose-1-phosphate uridylyltransferase (rxn06306_c0), EC 2.7.7.64, 2.7.7.9
   UTP + beta-L-Arabinose 1-phosphate <-> PPi + UDP-L-arabinose  (cytosol)
   Genes: AP022321_1_1156

10. D-Ribose 1,5-phosphomutase (rxn15115_c0), EC 5.4.2.2
   Ribose 1-phosphate <-> alpha-D-Ribose 5-phosphate  (cytosol)
   Genes: AP022321_1_1040 or AP022321_1_1503

11. alpha-D-Glucose 6-phosphate ketol-isomerase (rxn15364_c0), EC 5.3.1.9
   6-O-phosphonato-alpha-D-glucopyranose <-> 6-O-phosphonato-beta-D-fructofuranose  (cytosol)
   Genes: AP022321_1_1146